AGORA2 Staphylococcus aureus PPUKM 775 2009: Transport, extracellular (part 1 of 2)
Organism: Staphylococcus aureus PPUKM 775 2009
185 reactions and 138 genes.

reaction | equation | compartment | EC | gene rule | PMID
2-Oxobutanoate transport via proton symport, reversible | 2-Oxobutanoate [extracellular space] + H+ [extracellular space] ⇌ 2-Oxobutanoate [cytosol] + H+ [cytosol] | several | - | - | -
Acetaldehyde Reversible Transport | Acetaldehyde [extracellular space] ⇌ Acetaldehyde [cytosol] | several | - | - | -
N-Acetyl-D-glucosamine transport via PEP:Pyr PTS | N-acetyl-D-glucosamine [extracellular space] + Phosphoenolpyruvate [cytosol] → N-acetyl-D-glucosamine 6-phosphate(2-) [cytosol] + Pyruvate [cytosol] | several | 2.7.1.69 | C769_RS0110475 and unknown gene and (C769_RS0101240 or C769_RS0108325) and (C769_RS0101240 or C769_RS0108325) | -
N-acetylneuraminic acid uptake via ABC transporter | N-acetylneuraminate [extracellular space] + ATP [cytosol] + H2O [cytosol] → N-acetylneuraminate [cytosol] + ADP [cytosol] + H+ [cytosol] + phosphate [cytosol] | several | - | - | -
R acetoin diffusion | (R)-Acetoin [extracellular space] ⇌ (R)-Acetoin [cytosol] | several | - | - | -
acetate transporter | Acetate [extracellular space] ⇌ Acetate [cytosol] | several | - | - | -
Adenosine Transport Cnt3 | Adenosine [extracellular space] + H+ [extracellular space] ⇌ Adenosine [cytosol] + H+ [cytosol] | several | - | C769_RS0102795 | -
2-oxoglutarate reversible transport via symport | 2-Oxoglutarate [extracellular space] + H+ [extracellular space] ⇌ 2-Oxoglutarate [cytosol] + H+ [cytosol] | several | - | C769_RS0114380 | -
L-alanyl-L-aspartate transport via ABC system | L-alanyl-L-aspartate [extracellular space] + ATP [cytosol] + H2O [cytosol] → ADP [cytosol] + L-alanyl-L-aspartate [cytosol] + H+ [cytosol] + phosphate [cytosol] | several | - | (C769_RS0104730 or C769_RS0104750) or (C769_RS0104760 or C769_RS0104720) or (C769_RS0104725 or C769_RS0104745) or C769_RS0113170 or (C769_RS0104735 or C769_RS0104740 or C769_RS0101095) | -
L-alanyl-L-glutamine transport via ABC system | L-alanyl-L-glutamine [extracellular space] + ATP [cytosol] + H2O [cytosol] → ADP [cytosol] + L-alanyl-L-glutamine [cytosol] + H+ [cytosol] + phosphate [cytosol] | several | - | (C769_RS0104750 or C769_RS0104730) or (C769_RS0104720 or C769_RS0104760) or (C769_RS0104745 or C769_RS0104725) or C769_RS0113170 or (C769_RS0104735 or C769_RS0101095 or C769_RS0104740) | -
L-alanyl-L-glutamate transport via ABC system | L-alanyl-L-glutamate [extracellular space] + ATP [cytosol] + H2O [cytosol] → ADP [cytosol] + L-alanyl-L-glutamate [cytosol] + H+ [cytosol] + phosphate [cytosol] | several | - | (C769_RS0104730 or C769_RS0104750) or (C769_RS0104720 or C769_RS0104760) or (C769_RS0104725 or C769_RS0104745) or C769_RS0113170 or (C769_RS0104735 or C769_RS0101095 or C769_RS0104740) | -
L-alanylglycine transport via ABC system | L-alanylglycine [extracellular space] + ATP [cytosol] + H2O [cytosol] → ADP [cytosol] + L-alanylglycine [cytosol] + H+ [cytosol] + phosphate [cytosol] | several | - | (C769_RS0104730 or C769_RS0104750) or (C769_RS0104720 or C769_RS0104760) or (C769_RS0104745 or C769_RS0104725) or C769_RS0113170 or (C769_RS0104735 or C769_RS0104740 or C769_RS0101095) | -
L-alanyl-L-histidine transport via ABC system | L-alanyl-L-histidine [extracellular space] + ATP [cytosol] + H2O [cytosol] → ADP [cytosol] + L-alanyl-L-histidine [cytosol] + H+ [cytosol] + phosphate [cytosol] | several | - | (C769_RS0104750 or C769_RS0104730) or (C769_RS0104720 or C769_RS0104760) or (C769_RS0104725 or C769_RS0104745) or C769_RS0113170 or (C769_RS0104735 or C769_RS0101095 or C769_RS0104740) | -
L-alanyl-L-leucine transport via ABC system | L-alanyl-L-leucine [extracellular space] + ATP [cytosol] + H2O [cytosol] → ADP [cytosol] + L-alanyl-L-leucine [cytosol] + H+ [cytosol] + phosphate [cytosol] | several | - | (C769_RS0104730 or C769_RS0104750) or (C769_RS0104720 or C769_RS0104760) or (C769_RS0104725 or C769_RS0104745) or C769_RS0113170 or (C769_RS0104740 or C769_RS0101095 or C769_RS0104735) | -
Transport of Alanine via Pat4 | L-alanine [extracellular space] ⇌ L-alanine [cytosol] | several | - | 1235278.3.1683.peg or 1235278.3.2616.peg | -
L-alanyl-L-threonine transport via ABC system | L-alanyl-L-threonine [extracellular space] + ATP [cytosol] + H2O [cytosol] → ADP [cytosol] + L-alanyl-L-threonine [cytosol] + H+ [cytosol] + phosphate [cytosol] | several | - | (C769_RS0104750 or C769_RS0104730) or (C769_RS0104760 or C769_RS0104720) or (C769_RS0104745 or C769_RS0104725) or C769_RS0113170 or (C769_RS0104735 or C769_RS0104740 or C769_RS0101095) | -
L-alanine transport in via proton symport | L-alanine [extracellular space] + H+ [extracellular space] → L-alanine [cytosol] + H+ [cytosol] | several | - | C769_RS0106265 | -
arbutin transport via PEP:Pyr PTS | Arbutin [extracellular space] + Phosphoenolpyruvate [cytosol] → Arbutin 6-phosphate [cytosol] + Pyruvate [cytosol] | several | - | unknown genes and C769_RS0110475 and unknown gene | -
L-arabinose transport via ABC system | L-arabinose [extracellular space] + ATP [cytosol] + H2O [cytosol] → ADP [cytosol] + L-arabinose [cytosol] + H+ [cytosol] + phosphate [cytosol] | several | 3.6.3.17 | C769_RS0100965 | -
arsenobetaine transport in via ABC system | Arsenobetaine [extracellular space] + ATP [cytosol] + H2O [cytosol] → ADP [cytosol] + Arsenobetaine [cytosol] + H+ [cytosol] + phosphate [cytosol] | several | - | unknown gene and C769_RS0103850 and unknown gene | -
arsenobetaine transport in via proton symport | Arsenobetaine [extracellular space] + H+ [extracellular space] ⇌ Arsenobetaine [cytosol] + H+ [cytosol] | several | - | C769_RS0111775 or C769_RS0106225 | -
L-aspartate reversible transport via proton symport | L-aspartate [extracellular space] + H+ [extracellular space] ⇌ L-aspartate [cytosol] + H+ [cytosol] | several | - | C769_RS0112755 | -
Biotin transport via ABC system | ATP [cytosol] + Biotin [extracellular space] + H2O [cytosol] → ADP [cytosol] + Biotin [cytosol] + H+ [cytosol] + phosphate [cytosol] | several | - | 1235278.3.2456_16.peg | -
Benzamide transport via proton symport | Benzamide [extracellular space] + H+ [extracellular space] ⇌ Benzamide [cytosol] + H+ [cytosol] | several | - | - | -
beta-glucuronidase reaction product export Benzoate | benzoate [cytosol] → benzoate [extracellular space] | several | - | - | -
Calcium transport via proton antiport, irreversible | calcium(2+) [extracellular space] + H+ [cytosol] → calcium(2+) [cytosol] + H+ [extracellular space] | several | - | - | -
cadmium transport out via ABC system | ATP [cytosol] + Cadmium [cytosol] + H2O [cytosol] → ADP [cytosol] + Cadmium [extracellular space] + H+ [cytosol] + phosphate [cytosol] | several | 3.6.3.3, 3.6.3.46 | C769_RS0113610 | -
L-cysteinylglycine transport via ABC system | ATP [cytosol] + L-cysteinylglycine [extracellular space] + H2O [cytosol] → ADP [cytosol] + L-cysteinylglycine [cytosol] + H+ [cytosol] + phosphate [cytosol] | several | - | (C769_RS0104730 or C769_RS0104750) or (C769_RS0104760 or C769_RS0104720) or (C769_RS0104745 or C769_RS0104725) or C769_RS0113170 or (C769_RS0101095 or C769_RS0104740 or C769_RS0104735) | -
choline transport via ABC system | ATP [cytosol] + Choline [extracellular space] + H2O [cytosol] → ADP [cytosol] + Choline [cytosol] + H+ [cytosol] + phosphate [cytosol] | several | - | C769_RS0113075 and C769_RS0113070 and C769_RS0113065 and C769_RS0113080 | -
choline transport via proton symport, reversible | Choline [extracellular space] + H+ [extracellular space] ⇌ Choline [cytosol] + H+ [cytosol] | several | - | C769_RS0113980 | -
Choline ABC transport | ATP [cytosol] + Choline sulfate [extracellular space] + H2O [cytosol] → ADP [cytosol] + Choline sulfate [cytosol] + H+ [cytosol] + phosphate [cytosol] | several | - | C769_RS0113075 and C769_RS0113070 and C769_RS0113065 and C769_RS0113080 | -
CO2 Transporter via Diffusion | CO2 [extracellular space] ⇌ CO2 [cytosol] | several | - | - | -
cobalt transport in/out via permease (no H+) | Co2+ [cytosol] ⇌ Co2+ [extracellular space] | several | - | C769_RS0112725 or C769_RS0112570 | -
L-carnitine transport via ABC system | ATP [cytosol] + L-Carnitine [extracellular space] + H2O [cytosol] → ADP [cytosol] + L-Carnitine [cytosol] + H+ [cytosol] + phosphate [cytosol] | several | - | C769_RS0113080 and C769_RS0113075 and C769_RS0113070 and C769_RS0113065 | -
Crotono-betaine ABC transport | ATP [cytosol] + crotonobetaine [extracellular space] + H2O [cytosol] → ADP [cytosol] + crotonobetaine [cytosol] + H+ [cytosol] + phosphate [cytosol] | several | - | unknown genes and C769_RS0103850 | -
L-cysteine transport via ABC system | ATP [cytosol] + L-cysteine [extracellular space] + H2O [cytosol] → ADP [cytosol] + L-cysteine [cytosol] + H+ [cytosol] + phosphate [cytosol] | several | 3.6.3.21 | 1235278.3.2593_19.peg | -
cytidine transport in via proton symport | Cytidine [extracellular space] + H+ [extracellular space] → Cytidine [cytosol] + H+ [cytosol] | several | - | C769_RS0102795 | -
Cytidine Transport in via Sodium Symport | Cytidine [extracellular space] + Sodium [extracellular space] → Cytidine [cytosol] + Sodium [cytosol] | several | - | C769_RS0101495 | -
diacetyl transport out via proton antiport | Diacetyl [cytosol] + H+ [extracellular space] → Diacetyl [extracellular space] + H+ [cytosol] | several | - | - | -
deoxyadenosine transport in via proton symport reversible | 2-deoxyadenosine [extracellular space] + H+ [extracellular space] ⇌ 2-deoxyadenosine [cytosol] + H+ [cytosol] | several | - | C769_RS0102795 and unknown gene | -
D-Alanine Transport via Proton Symport | D-alanine [extracellular space] + H+ [extracellular space] ⇌ D-alanine [cytosol] + H+ [cytosol] | several | - | (C769_RS0108180 or C769_RS0113030) or C769_RS0106265 or ((C769_RS0108180 or C769_RS0113030) and unknown gene) | -
deoxycytidine transport in via proton symport reversible | Deoxycytidine [extracellular space] + H+ [extracellular space] ⇌ Deoxycytidine [cytosol] + H+ [cytosol] | several | - | C769_RS0102795 | -
Gemcitabine (2,2-difluorodeoxycytidine) Purine nucleoside ABC transporter | ATP [cytosol] + Gemcitabine [extracellular space] + H2O [cytosol] → ADP [cytosol] + Gemcitabine [cytosol] + H+ [cytosol] + phosphate [cytosol] | several | - | - | -
2,2-Difluorodeoxyuridine export | 2,2-Difluorodeoxyuridine [cytosol] → 2,2-Difluorodeoxyuridine [extracellular space] | several | - | - | -
deoxyguanosine transport in via proton symport | Deoxyguanosine [extracellular space] + H+ [extracellular space] → Deoxyguanosine [cytosol] + H+ [cytosol] | several | - | C769_RS0102795 | -
deoxyinosine transport in via proton symport | Deoxyinosine [extracellular space] + H+ [extracellular space] → Deoxyinosine [cytosol] + H+ [cytosol] | several | - | C769_RS0102795 | -
Deoxyribose transport via ABC system | ATP [cytosol] + 2-deoxy-D-ribose [extracellular space] + H2O [cytosol] → ADP [cytosol] + 2-deoxy-D-ribose [cytosol] + H+ [cytosol] + phosphate [cytosol] | several | - | unknown genes and C769_RS0101260 | -
d_Serine transport via proton symport | H+ [extracellular space] + D-serine [extracellular space] ⇌ H+ [cytosol] + D-serine [cytosol] | several | - | C769_RS0108180 or C769_RS0113030 | -
deoxyuridine transport in via proton symport | Deoxyuridine [extracellular space] + H+ [extracellular space] → Deoxyuridine [cytosol] + H+ [cytosol] | several | - | C769_RS0102795 | -
D-Lactate Transport via Proton Symport | H+ [extracellular space] + D-lactate [extracellular space] ⇌ H+ [cytosol] + D-lactate [cytosol] | several | - | - | -
ethanol reversible transport via proton symport | Ethanol [extracellular space] + H+ [extracellular space] ⇌ Ethanol [cytosol] + H+ [cytosol] | several | - | - | -
Fucose 1-phosphate transport via phosphate antiport | L-Fucose 1-phosphate [extracellular space] + 2 phosphate [cytosol] ⇌ L-Fucose 1-phosphate [cytosol] + 2 phosphate [extracellular space] | several | - | C769_RS0101005 | -
iron (II) transport via ABC system | ATP [cytosol] + Fe2+ [extracellular space] + H2O [cytosol] → ADP [cytosol] + Fe2+ [cytosol] + H+ [cytosol] + phosphate [cytosol] | several | - | C769_RS0113570 | -
iron (III) transport via ABC system | ATP [cytosol] + Fe3+ [extracellular space] + H2O [cytosol] → ADP [cytosol] + Fe3+ [cytosol] + H+ [cytosol] + phosphate [cytosol] | several | 3.6.3.30 | - | -
iron III transport | Fe3+ [extracellular space] → Fe3+ [cytosol] | several | - | C769_RS0101855 and C769_RS0101845 | -
Ferrichrome transport via ABC module | ATP [cytosol] + Ferrichrome [extracellular space] + H2O [cytosol] → ADP [cytosol] + Ferrichrome [cytosol] + H+ [cytosol] + phosphate [cytosol] | several | - | (C769_RS0103930 and C769_RS0103925 and (C769_RS0103920 or C769_RS0103915)) or unknown genes and C769_RS0103490 and unknown gene) or (C769_RS0111725 and C769_RS0111730) or (C769_RS0110700 or C769_RS0100530 or C769_RS0111735) | -
Folate Transport by ABCa11 | ATP [cytosol] + Folate [cytosol] + H2O [cytosol] → ADP [cytosol] + Folate [extracellular space] + H+ [cytosol] + phosphate [cytosol] | several | - | 1235278.3.2394_26.peg or 1235278.3.2396_27.peg | -
formate transport in via proton symport | Formate [extracellular space] + H+ [extracellular space] ⇌ Formate [cytosol] + H+ [cytosol] | several | - | C769_RS0112850 or C769_RS0101455 | -
D-fructose transport via PEP:Pyr PTS | D-Fructose [extracellular space] + Phosphoenolpyruvate [cytosol] → D-Fructose 1-phosphate [cytosol] + Pyruvate [cytosol] | several | - | unknown gene and C769_RS0110475 and unknown genes | -
Glucose-6-phosphate transport via phosphate antiport | D-Glucose 6-phosphate [extracellular space] + 2 phosphate [cytosol] → D-Glucose 6-phosphate [cytosol] + 2 phosphate [extracellular space] | several | - | C769_RS0101005 | -
Galactitol transport via PEP:Pyr PTS | galactitol [extracellular space] + Phosphoenolpyruvate [cytosol] → Galactitol 1-phosphate [cytosol] + Pyruvate [cytosol] | several | - | C769_RS0110475 and unknown gene and C769_RS0101145 and C769_RS0101140 and C769_RS0101135 | -
D-galactose transport via ABC system | ATP [cytosol] + D-Galactose [extracellular space] + H2O [cytosol] → ADP [cytosol] + D-Galactose [cytosol] + H+ [cytosol] + phosphate [cytosol] | several | 3.6.3.17 | - | -
D-glucosamine transport via PEP:Pyr PTS | D-Glucosamine [extracellular space] + Phosphoenolpyruvate [cytosol] → D-Glucosamine 6-phosphate [cytosol] + Pyruvate [cytosol] | several | - | unknown gene and C769_RS0110475 | -
gbbtn[c] ABC transport | ATP [cytosol] + gamma-butyrobetaine [extracellular space] + H2O [cytosol] → ADP [cytosol] + gamma-butyrobetaine [cytosol] + H+ [cytosol] + phosphate [cytosol] | several | - | unknown genes and C769_RS0103850 | -
D-gluconate transport via proton symport, reversible | D-gluconate [extracellular space] + H+ [extracellular space] ⇌ D-gluconate [cytosol] + H+ [cytosol] | several | - | C769_RS0113330 | -
D-glucose transport via ABC system | ATP [cytosol] + D-glucose [extracellular space] + H2O [cytosol] → ADP [cytosol] + D-glucose [cytosol] + H+ [cytosol] + phosphate [cytosol] | several | 3.6.3.17 | C769_RS0100965 | -
D-glucose transport via PEP:Pyr PTS | D-glucose [extracellular space] + Phosphoenolpyruvate [cytosol] → D-Glucose 6-phosphate [cytosol] + Pyruvate [cytosol] | several | - | ((C769_RS0100895 or C769_RS0113505) and (C769_RS0100895 or C769_RS0113505 or C769_RS0106595) and (C769_RS0113505 or C769_RS0100895)) or (unknown gene and C769_RS0110475 and (C769_RS0113505 or C769_RS0100895) and (C769_RS0100895 or C769_RS0113505 or C769_RS0106595) and (C769_RS0100895 or C769_RS0113505)) or (C769_RS0101120 and C769_RS0101120) | -
L-glutamine transport via ABC system | ATP [cytosol] + L-glutamine [extracellular space] + H2O [cytosol] → ADP [cytosol] + L-glutamine [cytosol] + H+ [cytosol] + phosphate [cytosol] | several | 3.6.3.21 | 1235278.3.1842_24.peg | -
L-glutamate transport via proton symport, reversible | L-glutamate [extracellular space] + H+ [extracellular space] ⇌ L-glutamate [cytosol] + H+ [cytosol] | several | - | C769_RS0112755 | -
Glycyl-L-asparagine transport via ABC system | ATP [cytosol] + Glycyl-L-asparagine [extracellular space] + H2O [cytosol] → ADP [cytosol] + Glycyl-L-asparagine [cytosol] + H+ [cytosol] + phosphate [cytosol] | several | - | (C769_RS0104750 or C769_RS0104730) or (C769_RS0104760 or C769_RS0104720) or (C769_RS0104745 or C769_RS0104725) or C769_RS0113170 or (C769_RS0104740 or C769_RS0101095 or C769_RS0104735) | -
Glycyl-L-aspartate transport via ABC system | ATP [cytosol] + Glycyl-L-aspartate [extracellular space] + H2O [cytosol] → ADP [cytosol] + Glycyl-L-aspartate [cytosol] + H+ [cytosol] + phosphate [cytosol] | several | - | (C769_RS0104750 or C769_RS0104730) or (C769_RS0104720 or C769_RS0104760) or (C769_RS0104745 or C769_RS0104725) or C769_RS0113170 or (C769_RS0104735 or C769_RS0104740 or C769_RS0101095) | -
Glycine betaine transport via ABC system | ATP [cytosol] + glycine betaine [extracellular space] + H2O [cytosol] → ADP [cytosol] + glycine betaine [cytosol] + H+ [cytosol] + phosphate [cytosol] | several | - | (C769_RS0103850 and unknown genes or C769_RS0103850 | -
Glycine betaine transport via proton symport, reversible | glycine betaine [extracellular space] + H+ [extracellular space] ⇌ glycine betaine [cytosol] + H+ [cytosol] | several | - | C769_RS0106225 or C769_RS0111775 | -
glycerol-3-phosphate transport in via proton symport irreversible | Glycerol 3-phosphate [extracellular space] + H+ [extracellular space] → Glycerol 3-phosphate [cytosol] + H+ [cytosol] | several | - | C769_RS0101815 | -
Gly-Cys ABC transporter | ATP [cytosol] + Gly-Cys [extracellular space] + H2O [cytosol] → ADP [cytosol] + Gly-Cys [cytosol] + H+ [cytosol] + phosphate [cytosol] | several | - | (C769_RS0104730 or C769_RS0104750) or (C769_RS0104760 or C769_RS0104720) or (C769_RS0104725 or C769_RS0104745) or C769_RS0113170 or (C769_RS0101095 or C769_RS0104740 or C769_RS0104735) | -
Glycerol Transport via Channel | Glycerol [cytosol] ⇌ Glycerol [extracellular space] | several | - | C769_RS0105915 | -
Glycyl-L-glutamine transport via ABC system | ATP [cytosol] + Glycyl-L-glutamine [extracellular space] + H2O [cytosol] → ADP [cytosol] + Glycyl-L-glutamine [cytosol] + H+ [cytosol] + phosphate [cytosol] | several | - | (C769_RS0104730 or C769_RS0104750) or (C769_RS0104760 or C769_RS0104720) or (C769_RS0104725 or C769_RS0104745) or C769_RS0113170 or (C769_RS0104735 or C769_RS0104740 or C769_RS0101095) | -
Glycyl-L-glutamate transport via ABC system | ATP [cytosol] + Glycyl-L-glutamate [extracellular space] + H2O [cytosol] → ADP [cytosol] + Glycyl-L-glutamate [cytosol] + H+ [cytosol] + phosphate [cytosol] | several | - | (C769_RS0104730 or C769_RS0104750) or (C769_RS0104720 or C769_RS0104760) or (C769_RS0104725 or C769_RS0104745) or C769_RS0113170 or (C769_RS0104735 or C769_RS0101095 or C769_RS0104740) | -
Transport of Glycylleucine by the Apical Pept1 Amino Acid Transporters | Glycylleucine [extracellular space] + H+ [extracellular space] → Glycylleucine [cytosol] + H+ [cytosol] | several | - | (C769_RS0104750 or C769_RS0104730) or (C769_RS0104720 or C769_RS0104760) or (C769_RS0104725 or C769_RS0104745) or C769_RS0113170 or (C769_RS0104735 or C769_RS0101095 or C769_RS0104740) | -
Glycyl-L-methionine transport via ABC system | ATP [cytosol] + Glycyl-L-methionine [extracellular space] + H2O [cytosol] → ADP [cytosol] + Glycyl-L-methionine [cytosol] + H+ [cytosol] + phosphate [cytosol] | several | - | (C769_RS0104730 or C769_RS0104750) or (C769_RS0104760 or C769_RS0104720) or (C769_RS0104725 or C769_RS0104745) or C769_RS0113170 or (C769_RS0104735 or C769_RS0104740 or C769_RS0101095) | -
Glycyl-L-phenylalanine transport via ABC system | ATP [cytosol] + Glycylphenylalanine [extracellular space] + H2O [cytosol] → ADP [cytosol] + Glycylphenylalanine [cytosol] + H+ [cytosol] + phosphate [cytosol] | several | - | (C769_RS0104750 or C769_RS0104730) or (C769_RS0104760 or C769_RS0104720) or (C769_RS0104745 or C769_RS0104725) or C769_RS0113170 or (C769_RS0104735 or C769_RS0104740 or C769_RS0101095) | -
Glycyl-L-proline transport via ABC system | ATP [cytosol] + Glycylproline [extracellular space] + H2O [cytosol] → ADP [cytosol] + Glycylproline [cytosol] + H+ [cytosol] + phosphate [cytosol] | several | - | (C769_RS0104750 or C769_RS0104730) or (C769_RS0104720 or C769_RS0104760) or (C769_RS0104725 or C769_RS0104745) or C769_RS0113170 or (C769_RS0104735 or C769_RS0101095 or C769_RS0104740) | -
Glycyl-L-tyrosine transport via ABC system | ATP [cytosol] + Glycyl-L-tyrosine [extracellular space] + H2O [cytosol] → ADP [cytosol] + Glycyl-L-tyrosine [cytosol] + H+ [cytosol] + phosphate [cytosol] | several | - | (C769_RS0104750 or C769_RS0104730) or (C769_RS0104720 or C769_RS0104760) or (C769_RS0104725 or C769_RS0104745) or C769_RS0113170 or (C769_RS0104740 or C769_RS0101095 or C769_RS0104735) | -